kegg:Carbon fixation pathways in prokaryotes in Pseudomonas putida KT2440
Subsystem of Pseudomonas putida KT2440 merged with RP_model_1_4 (brsynth/rptools), a genome-scale metabolic model of Pseudomonas putida KT2440. It holds 19 reactions and 28 genes.

1. R1BD00C68, EC 6.4.1.2
   H(+) + malonyl-CoA + ADP + phosphate ⇌ acetyl-CoA + ATP + hydrogencarbonate  (cytoplasm)
   Genes: ACCA_PSEPK and ACCD_PSEPK and Q88QD5_PSEPK and Q88QD6_PSEPK

2. R3662C7FC, EC 6.2.1.1
   diphosphate + AMP + acetyl-CoA ⇌ CoA + acetate + ATP  (cytoplasm)
   Genes: ACSA1_PSEPK or ACSA2_PSEPK

3. R3E60B554, EC 2.7.2.1, 2.7.2.15
   acetate + ATP ⇌ acetyl phosphate + ADP  (cytoplasm)

4. REA1C9317, EC 2.3.1.8
   CoA + acetyl phosphate ⇌ acetyl-CoA + phosphate  (cytoplasm)
   Genes: PTA_PSEPK

5. R43732CB3_2, EC 2.3.1.9
   CoA + acetoacetyl-CoA ⇌ 2 acetyl-CoA  (cytoplasm)
   Genes: Q88L84_PSEPK

6. R726C5D38, EC 6.4.1.1
   pyruvate + ATP + hydrogencarbonate → H(+) + oxaloacetate + ADP + phosphate  (cytoplasm)
   Genes: Q88C36_PSEPK

7. R29CE564, EC 1.1.1.299, 1.1.1.37
   H(+) + NADH + oxaloacetate ⇌ NAD(+) + (S)-malate  (cytoplasm)
   Genes: MDH_PSEPK

8. RDE884053, EC 1.1.1.35
   (3S)-hydroxybutanoyl-CoA + NAD(+) → H(+) + NADH + acetoacetyl-CoA  (cytoplasm)
   Genes: FADB_PSEPK or Q88KS5_PSEPK

9. R43732CB3_1, EC 2.3.1.9
   CoA + acetoacetyl-CoA → 2 acetyl-CoA  (cytoplasm)
   Genes: FADA_PSEPK or Q88KS4_PSEPK

10. RED78552D, EC 4.2.1.2
   H2O + fumarate ⇌ (S)-malate  (cytoplasm)
   Genes: FUMC_PSEPK or Q88PA6_PSEPK or Q88PF3_PSEPK

11. R2460D271, EC 4.2.1.150, 4.2.1.17, 4.2.1.55
   H2O + (2E)-butenoyl-CoA ⇌ (3S)-hydroxybutanoyl-CoA  (cytoplasm)
   Genes: FADB_PSEPK or Q88KS2_PSEPK

12. R269FD9C3, EC 2.7.9.2
   H2O + pyruvate + ATP → 2 H(+) + AMP + phosphoenolpyruvate + phosphate  (cytoplasm)
   Genes: Q88L53_PSEPK

13. RE9BEE912, EC 4.1.1.31
   CO2 + H2O + phosphoenolpyruvate → H(+) + oxaloacetate + phosphate  (cytoplasm)
   Genes: CAPP_PSEPK

14. R96290CDA, EC 1.5.1.15, 3.5.4.9
   H(+) + (6S)-10-formyltetrahydrofolate ⇌ H2O + 5,10-methenyltetrahydrofolate  (cytoplasm)
   Genes: FOLD1_PSEPK or FOLD2_PSEPK

15. R543D9FD7, EC 1.5.1.5
   (6R)-5,10-methylenetetrahydrofolate + NADP(+) ⇌ 5,10-methenyltetrahydrofolate + NADPH  (cytoplasm)
   Genes: FOLD1_PSEPK or FOLD2_PSEPK

16. RA3DDFF9E, EC 6.2.1.5
   CoA + succinate + ATP ⇌ ADP + phosphate + succinyl-CoA  (cytoplasm)
   Genes: Q88FB3_PSEPK and SUCC_PSEPK

17. RA43CA1FF, EC 1.1.1.42
   CO2 + 2-oxoglutarate + NADPH ⇌ NADP(+) + isocitrate  (cytoplasm)
   Genes: Q88FS1_PSEPK or Q88FS2_PSEPK

18. R79C39036, EC 4.2.1.3
   H2O + cis-aconitate ⇌ isocitrate  (cytoplasm)
   Genes: Q88KF1_PSEPK or Q88L24_PSEPK

19. RCB2584A5, EC 4.2.1.3
   citrate ⇌ H2O + cis-aconitate  (cytoplasm)
   Genes: Q88KF1_PSEPK or Q88L24_PSEPK

Genes: ACCA_PSEPK, ACCD_PSEPK, Q88QD5_PSEPK, Q88QD6_PSEPK, FADB_PSEPK, Q88KS2_PSEPK, Q88L53_PSEPK, MDH_PSEPK, ACSA1_PSEPK, ACSA2_PSEPK, FADA_PSEPK, Q88KS4_PSEPK, Q88L84_PSEPK, FOLD1_PSEPK, FOLD2_PSEPK, Q88C36_PSEPK, Q88KF1_PSEPK, Q88L24_PSEPK, Q88FB3_PSEPK, SUCC_PSEPK, Q88FS1_PSEPK, Q88FS2_PSEPK, Q88KS5_PSEPK, CAPP_PSEPK, PTA_PSEPK, FUMC_PSEPK, Q88PA6_PSEPK, Q88PF3_PSEPK